One subsystem of bin15.fa_assembly.RAST.mdl (vicru93/Community-scale-metabolic-modelling-in-AD), a genome-scale metabolic model of an organism or community that the file does not name: 5 reactions and 6 genes.
The model file names no subsystems; reactions are grouped by the subsystem or pathway that their identifiers have in BiGG, VMH, KEGG or MetaCyc, so a group may be only a fragment of its pathway.

1. (S)-lactaldehyde:NAD+ oxidoreductase, EC 1.2.1.-, 1.2.1.22, 1.2.1.21
   H2O + NAD + L-Lactaldehyde <-> NADH + 2 H+ + L-Lactate  (cytosol)
   Genes: bin15.fa_assembly.RAST.CDS.67_mRNA and bin15.fa_assembly.RAST.CDS.67
   Rhea 14280, 14278; KEGG R01446; MetaNetX MNXR101018

2. acetyl-CoA:glyoxylate C-acetyltransferase (thioester-hydrolysing, carboxymethyl-forming), EC 4.1.3.2, 2.3.3.9
   H2O + Acetyl-CoA + Glyoxalate -> CoA + H+ + L-Malate  (cytosol)
   Genes: bin15.fa_assembly.RAST.CDS.1049 and bin15.fa_assembly.RAST.CDS.1049_mRNA
   Rhea 18184, 18182; KEGG R00472; MetaNetX MNXR101347

3. (S)-Malate:NADP+ oxidoreductase(oxaloacetate-decarboxylating), EC 1.1.1.40
   NADP + L-Malate -> NADPH + CO2 + Pyruvate  (cytosol)
   Genes: bin15.fa_assembly.RAST.CDS.956_mRNA and bin15.fa_assembly.RAST.CDS.956
   Rhea 18254, 18256; KEGG R00216; MetaNetX MNXR101443

4. (R)-Lactate:NAD+ oxidoreductase, EC 1.1.1.28
   NADH + Pyruvate + H+ -> NAD + D-Lactate  (cytosol)
   Rhea 16371, 16372; KEGG R00704; MetaNetX MNXR101037

5. (S)-Malate:(acceptor) oxidoreductase, EC 1.1.5.4
   FAD + H+ + L-Malate -> Oxaloacetate + FADH2  (cytosol)
   Rhea 31294; KEGG R01257; MetaNetX MNXR97508

Subsystem: Pyruvate metabolism